# Cardiolipin Biosynthesis CL(i-15:0/i-15:0/17:0/25:0) (SMP0512509)

Organism: Mus musculus
Category: Metabolite Pathway / Metabolic

## Description
Cardiolipin (CL) is an important component of the inner mitochondrial membrane where it constitutes about 20% of the total lipid composition. It is essential for the optimal function of numerous enzymes that are involved in mitochondrial energy metabolism (Wikipedia). Cardiolipin biosynthesis occurs mainly in the mitochondria, but there also exists an alternative synthesis route for CDP-diacylglycerol that takes place in the endoplasmic reticulum. This second route may supplement this pathway. All membrane-localized enzymes are coloured dark green in the image. First, dihydroxyacetone phosphate (or glycerone phosphate) from glycolysis is used by the cytosolic enzyme glycerol-3-phosphate dehydrogenase [NAD(+)] to synthesize sn-glycerol 3-phosphate. Second, the mitochondrial outer membrane enzyme glycerol-3-phosphate acyltransferase esterifies an acyl-group to the sn-1 position of sn-glycerol 3-phosphate to form 1-acyl-sn-glycerol 3-phosphate (lysophosphatidic acid or LPA). Third, the enzyme 1-acyl-sn-glycerol-3-phosphate acyltransferase converts LPA into phosphatidic acid (PA or 1,2-diacyl-sn-glycerol 3-phosphate) by esterifying an acyl-group to the sn-2 position of the glycerol backbone. PA is then transferred to the inner mitochondrial membrane to continue cardiolipin synthesis. Fourth, magnesium-dependent phosphatidate cytidylyltransferase catalyzes the conversion of PA into CDP-diacylglycerol. Fifth, CDP-diacylglycerol--glycerol-3-phosphate 3-phosphatidyltransferase synthesizes phosphatidylglycerophosphate (PGP). Sixth, phosphatidylglycerophosphatase and protein-tyrosine phosphatase dephosphorylates PGP to form phosphatidylglycerol (PG). Last, cardiolipin synthase catalyzes the synthesis of cardiolipin by transferring a phosphatidyl group from a second CDP-diacylglycerol to PG. It requires a divalent metal cation cofactor.

## Proteins
Glycerol-3-phosphate dehydrogenase [NAD(+)], cytoplasmic (Gpd1, P13707); Glycerol-3-phosphate dehydrogenase [NAD(+)], cytoplasmic (Gpd1, Q5DTS5); 1-Acyl-sn-glycerol-3-phosphate acyltransferase epsilon (Agpat5, Q9D1E8); 1-acyl-sn-glycerol-3-phosphate acyltransferase epsilon (Agpat5, Q8CGN6); Phosphatidate cytidylyltransferase 2 (Cds2, Q99L43); Phosphatidate cytidylyltransferase 2 (Cds2, Q6NSU1); CDP-diacylglycerol--glycerol-3-phosphate 3-phosphatidyltransferase, mitochondrial (Pgs1, Q8BHF7); CDP-diacylglycerol--glycerol-3-phosphate 3-phosphatidyltransferase, mitochondrial (Pgs1, Q8R4R7); Phosphatidylglycerophosphatase and protein-tyrosine phosphatase 1 (Ptpmt1, Q66GT5); Phosphatidylglycerophosphatase and protein-tyrosine phosphatase 1 (Ptpmt1, Q9D622); Glycerol-3-phosphate acyltransferase; Cardiolipin synthase

## Genes in the diagram
Gpam, Crls1

## Metabolites
CDP-DG(i-15:0/i-15:0); Coenzyme A; Cytidine monophosphate; Cytidine triphosphate; Dihydroxyacetone phosphate; Glycerol 3-phosphate; Hydrogen Ion; Isopentadecanoyl-CoA; LysoPA(i-15:0/0:0); NAD; NADH; PA(i-15:0/i-15:0); PG(16:0/16:0); Phosphate; Pyrophosphate; Water

## Reactions among these elements
1. Dihydroxyacetone phosphate + NADH => Glycerol 3-phosphate + NAD; catalysed by Glycerol-3-phosphate dehydrogenase [NAD(+)], cytoplasmic (Gpd1)
2. Isopentadecanoyl-CoA + Glycerol 3-phosphate => Coenzyme A + LysoPA(i-15:0/0:0); catalysed by Glycerol-3-phosphate acyltransferase

## References
PMID 3027100, PMID 3755721, PMID 3015943, PMID 1721057, PMID 16682971, PMID 16141072